Exchange and demand reactions in Phascolarctobacterium succinatutens (metagenomic species pangenome msp_0538)
Subsystem of Gut microbiome atlas model msp_0538, a genome-scale metabolic model of Phascolarctobacterium succinatutens (metagenomic species pangenome msp_0538). It holds 136 reactions.

Boundary reactions, boundary, both ways: Cl-; Cu2+; Mg; Ca2+; H2O; H2; Fe2+; fe3; L-Asparagine; L-Aspartate; L-Glutamate; L-Glutamine; L-Histidine; L-Isoleucine; L-Lysine; L-Methionine; L-Threonine; L-Tryptophan; L-Proline; Mn2+; Co2+; Folate; H+; Zn2+.

Boundary reactions, boundary, closed by default: Sulfate; Nitrite; O2; D-Glucose; H2S; Allantoin; BIOT; Cytidine; Cytosine; D-Alanine; Deoxyguanosine; Deoxyinosine; Deoxyuridine; D-Serine; GLUM; Glycerol; GSH; Guanine; Homocysteine; L-Alanine; L-Arabinose; L-Arginine; L-Cysteine; L-Inositol; L-Leucine; L-Phenylalanine; L-Tyrosine; L-Valine; Maltose; Ornithine; PPi; XAN; 5'-Deoxyadenosine; Calomide; Carnosine; Cbl; Cys-Gly; Glycine; Methanol; N-Acetyl-D-glucosamine; PM; Putrescine; Sorbitol; Spermidine; Sucrose; Taurine; Thiamin; Oxidized glutathione; Adenine; Nicotinamide; 4-Hydroxybenzoate; D-Glutamate; N-Acetyl-D-mannosamine; Siroheme; Pimelate; Menaquinone 7; 2-Demethylmenaquinone 8; Menaquinone 8; Ubiquinone-8; ABEE; Neu5Ac; Nicotinamide ribonucleotide; 1,2-Diacyl-sn-glycerol dioctadecanoyl; L-Serine; D-Mannose; L-Fucose; Arabinan; Amylose; Melitose; H2O2; Sulfite.

Boundary reactions, boundary, leaves the system: NH3; Biomass; D-Lactate; Ethanol; Formate; L-Lactate; Propionate; CO2; Acetate; Succinate; (S,S)-2,3-Butanediol; Acetaldehyde; Choline; Acetoacetate; Formaldehyde; Fumarate; indol; Isovaleric acid.

Boundary reactions, boundary, enters the system: Phosphate; Adenosine; AMP; Deoxyadenosine; Deoxycytidine; D-Ribose; Heme; HYXN; Inosine; LACT; Niacin; Pyridoxal; Riboflavin; Thyminose; Uracil; Uridine; Nitrate; PAN; D-Fructose; beta D-Galactose; Starch; Melibiose; N2.